iCW773 (kaistsystemsbiology/MEResource): genome-scale metabolic model of an organism or community that the file does not name
File iCW773.xml in the GitHub repository kaistsystemsbiology/MEResource.

The model has 1211 reactions, 949 metabolites and 773 genes. Metabolites by compartment: cytoplasm 737, extracellular 212.
The model file names no subsystems; reactions are grouped by the subsystem or pathway that their identifiers have in BiGG, VMH, KEGG or MetaCyc, so a group may be only a fragment of its pathway.

Subsystems (reactions, genes):
- Exchange and demand reactions: 162, 0
- Transport, Inner Membrane: 161, 82
- Cofactor and Prosthetic Group Biosynthesis: 110, 114
- Cell Envelope Biosynthesis: 107, 38
- Nucleotide Salvage Pathway: 84, 34
- Reactions with no subsystem: 66, 47
- Transport, Outer Membrane Porin: 62, 14
- Alternate Carbon Metabolism: 53, 63
- Glycerophospholipid metabolism: 41, 15
- Oxidative Phosphorylation: 37, 30
- Inorganic Ion Transport and Metabolism: 34, 52
- Purine and Pyrimidine Biosynthesis: 23, 23
- tRNA charging: 21, 79
- Arginine and proline metabolism: 21, 28
- Tyrosine, Tryptophan, and Phenylalanine Metabolism: 19, 21
- Glycolysis / Gluconeogenesis: 18, 25
- Membrane Lipid Metabolism: 15, 11
- Valine, leucine, and isoleucine metabolism: 15, 11
- Transport: 15, 1
- Citric Acid Cycle: 13, 13
- Threonine and Lysine Metabolism: 13, 15
- Histidine metabolism: 10, 12
- Cysteine Metabolism: 9, 11
- Anaplerotic Reactions: 8, 7
- Alanine and Aspartate Metabolism: 8, 7
- Murein Biosynthesis: 8, 6
- Pentose phosphate pathway: 8, 7
- Transport, periplasmatic: 8, 2
- Pyruvate metabolism: 7, 9
- Methionine Metabolism: 7, 11
- Glycine and Serine Metabolism: 7, 7
- Folate Metabolism: 6, 4
- Nitrogen metabolism: 6, 6
- Transport, Outer Membrane: 6, 3
- Glutamate metabolism: 5, 6
- ROS Detoxification: 2, 2
- Lipopolysaccharide Biosynthesis / Recycling: 2, 5
- Methylglyoxal Metabolism: 2, 2
- Biomass and maintenance functions: 2, 0
- Nucleotide Metabolism: 1, 1
- Murein Recycling: 1, 1
- Glycine, serine and threonine metabolism: 1, 1
- Alternate Carbon and Nitrogen source, Amines and Polyamines Metabolism: 1, 1
- Butanoate metabolism: 1, 1
- Sulfur metabolism: 1, 2
- Glyoxylate Metabolism: 1, 1
- Fatty acid biosynthesis: 1, 0
- Inositol phosphate metabolism: 1, 1
- Respiration: 1, 0

Biomass reaction cgl biomass objective function (ATCC13032): 0.098705 arabino + 47.7 ATP + 0.01039 DNA + 47.7 H2O + 0.062224 ions + 0.10598 mycoli + 0.098705 peptid + 0.029092 phosph + 0.54028 protein + 0.05195 RNA c + 0.002679 soluble-pool => 47.7 ADP + Biomass: total + 47.7 H+ + 47.7 Phosphate